One subsystem of BF_BR_Cellulose (itsamit/BovineGut), a genome-scale metabolic model of an organism or community that the file does not name: 13 reactions and 16 genes.
The model file names no subsystems; reactions are grouped by the subsystem or pathway that their identifiers have in BiGG, VMH, KEGG or MetaCyc, so a group may be only a fragment of its pathway.

- ACTN ⇌ (S)-Acetoin in the c0br. Acetoin racemase (EC 5.1.2.4), encoded by fig|6666666.1104739.peg.274.
- Acetoacetate + ATP + CoA → Acetoacetyl-CoA + PPi + AMP + H+ in the c0br. Acetoacetate:CoA ligase (AMP-forming) (EC 6.2.1.16), encoded by unknown gene and (fig|6666666.1104739.peg.196 or fig|6666666.1104739.peg.255 or fig|6666666.1104739.peg.1430 or fig|6666666.1104739.peg.260 or fig|6666666.1104739.peg.88).
- ACTN ⇌ (S)-Acetoin in the c0bf. Acetoin racemase (EC 5.1.2.4), encoded by fig|6666666.1032887.peg.1839 or fig|6666666.1032887.peg.871.
- Acetoacetate + ATP + CoA → PPi + AMP + H+ + Acetoacetyl-CoA in the c0bf. Acetoacetate:CoA ligase (AMP-forming) (EC 6.2.1.16), encoded by unknown gene and (fig|6666666.1032887.peg.2211 or fig|6666666.1032887.peg.1864 or fig|6666666.1032887.peg.2685 or fig|6666666.1032887.peg.2932 or fig|6666666.1032887.peg.946 or fig|6666666.1032887.peg.417 or fig|6666666.1032887.peg.3897).
- Butyryl-CoA + Phosphate → Butanoylphosphate in the c0bf. butanoyl-CoA:phosphate butanoyltransferase (EC 2.3.1.19), no gene assigned. Closed in the default model.
- 2-Oxoglutarate + FADH2 → 2-Hydroxyglutarate + FAD in the c0bf. 2-Hydroxyglutarate:(acceptor) 2-oxidoreductase (EC 1.1.99.2), no gene assigned.
- Acetyl-CoA + 2-Hydroxyglutarate ⇌ 2-Hydroxyglutaryl-CoA + Acetate in the c0bf. (E)-Glutaconate CoA-transferase (EC 2.8.3.12), no gene assigned.
- Acetate + Butyryl-CoA → Acetyl-CoA + Butyrate in the c0bf. Butanoyl-CoA:acetate CoA-transferase (EC 2.8.3.8), no gene assigned.
- Acetyl-CoA + 4-Hydroxybutanoate ⇌ 4-Hydroxybutyryl-CoA + Acetate in the c0bf. acetyl-CoA: 4-hydroxybutanoate CoA transferase (EC 2.8.3.-), no gene assigned.
- Butyrate + ATP → Butanoylphosphate + ADP in the c0bf. ATP butanoate 1 phosphotransferase (EC 2.7.2.7), encoded by fig|6666666.1032887.peg.2595. Closed in the default model.
- 2-Hydroxyglutaryl-CoA ⇌ Glutaconyl-1-CoA + H2O in the c0bf. rxn02768 (EC 4.2.1.-, 4.2.1.167), no gene assigned.
- NADPH + H+ + Succinyl-CoA ⇌ 4-Oxobutanoate + NADP + CoA in the c0bf. succinate-semialdehyde:NADP+ oxidoreductase (CoA-acylating) (EC 1.2.1.76), no gene assigned.
- 4-Hydroxybutanoate + NAD ⇌ NADH + H+ + 4-Oxobutanoate in the c0bf. 4-Hydroxybutanoate:NAD+ oxidoreductase (EC 1.1.1.61, 1.2.1.16), no gene assigned.

Genes: fig|6666666.1104739.peg.274, fig|6666666.1104739.peg.196, fig|6666666.1104739.peg.255, fig|6666666.1104739.peg.1430, fig|6666666.1104739.peg.260, fig|6666666.1104739.peg.88, fig|6666666.1032887.peg.1839, fig|6666666.1032887.peg.871, fig|6666666.1032887.peg.2211, fig|6666666.1032887.peg.1864, fig|6666666.1032887.peg.2685, fig|6666666.1032887.peg.2932, fig|6666666.1032887.peg.946, fig|6666666.1032887.peg.417, fig|6666666.1032887.peg.3897, fig|6666666.1032887.peg.2595

Subsystem: Butanoate metabolism